A KEGG organism pathway
Organism: Paenibacillus sp. IHBB 10380 (Prokaryotes > Bacteria > Bacilli > Paenibacillus)
The steps and any description are KEGG's general ones. This genome's genes are matched to them by orthology.

Interactions and regulation (reference wiring, genes placed by orthology):
* Key: -> activation, -| inhibition, => induced expression, =| repressed expression, --- binding, -+- dissociation, ..> indirect effect, -/- lost interaction, ... state change.
* beta-Lactam antibiotics -| UB51_04265 [pbp1b]
* beta-Lactam antibiotics -> UB51_03640 [oppA] group (UB51_03640 [oppA], UB51_03645 [oppB], UB51_03650 [oppC], UB51_10095 [oppD], UB51_03655 [oppD], UB51_03660 [oppF]) (indirect effect)
* beta-Lactam antibiotics -> UB51_25420 [blaR1]/UB51_09420 [blaR1]/UB51_23890 [blaR1]
* UB51_25420 [blaR1]/UB51_09420 [blaR1]/UB51_23890 [blaR1] -| UB51_09425 [blaI] group (UB51_09425 [blaI], UB51_08950 [blaI], UB51_23895 [blaI], UB51_21525 [blaI], UB51_25415 [blaI])
* UB51_03640 [oppA] group -> UB51_09455 [nagZ]/UB51_11670 [nagZ]/UB51_04765 [nagZ] (indirect effect)
* UB51_09455 [nagZ]/UB51_11670 [nagZ]/UB51_04765 [nagZ] -| UB51_09425 [blaI] group (indirect effect)

Genes:
* UB51_09455: beta-hexosaminidase [K01207; EC 3.2.1.52]
* UB51_11670: glycoside hydrolase family 3 [K01207; EC 3.2.1.52]
* UB51_04765: glycoside hydrolase [K01207; EC 3.2.1.52]
* UB51_03640: peptide-binding protein [K15580]
* UB51_03645: peptide ABC transporter permease [K15581]
* UB51_03650: diguanylate cyclase [K15582]
* UB51_10095: peptide ABC transporter ATP-binding protein [K15583]
* UB51_03655: peptide ABC transporter ATP-binding protein [K15583]
* UB51_03660: peptide ABC transporter ATP-binding protein [K10823]
* UB51_25420: peptidase M56 BlaR1 [K02172]
* UB51_09420: hypothetical protein [K02172]
* UB51_23890: hypothetical protein [K02172]
* UB51_09425: beta-lactamase [K02171]
* UB51_08950: beta-lactamase repressor [K02171]
* UB51_23895: hypothetical protein [K02171]
* UB51_21525: beta-lactamase [K02171]
* UB51_25415: CopY family transcriptional regulator [K02171]
* UB51_04265: carboxypeptidase [K03693]

Name of this pathway: beta-Lactam resistance - Paenibacillus sp. IHBB 10380
KEGG pathway pih01501
Class: Human Diseases > Drug resistance: antimicrobial
